# Degradation of aromatic compounds - Megasphaera elsdenii
KEGG pathway med01220
Organism: Megasphaera elsdenii (Prokaryotes > Bacteria > other Bacillota > Megasphaera)
The steps and any description are KEGG's general ones. This genome's genes are matched to them by orthology.
Class: Pathway map

[Reactions]
2-Carboxy-2,5-dihydro-5-oxofuran-2-acetate => 2-Oxo-2,3-dihydrofuran-5-acetate. 2-Carboxy-2,5-dihydro-5-oxofuran-2-acetate <=> 2-Oxo-2,3-dihydrofuran-5-acetate + CO2 (R03470, EC 4.1.1.44). Catalysed by 4-carboxymuconolactone decarboxylase: MELS_1234, MELS_1656.
